One subsystem of KBase model GCF_000418365.1, a genome-scale metabolic model of Corynebacterium terpenotabidum Y-11: 22 reactions and 24 genes.
The model file names no subsystems; reactions are grouped by the subsystem or pathway that their identifiers have in BiGG, VMH, KEGG or MetaCyc, so a group may be only a fragment of its pathway.

1. p-cumic alcohol:NAD+ oxidoreductase, EC 1.2.1.8
   H2O + NAD + Betaine aldehyde -> NADH + 2 H+ + BET  (cytosol)
   Genes: A606_RS06220

2. ATP:L-aspartate 4-phosphotransferase, EC 2.7.2.4
   ATP + L-Aspartate <-> ADP + 4-Phospho-L-aspartate  (cytosol)
   Genes: A606_RS10840

3. L-Aspartate-4-semialdehyde:NADP+ oxidoreductase (phosphorylating), EC 1.2.1.11
   NADPH + H+ + 4-Phospho-L-aspartate -> NADP + Phosphate + L-Aspartate4-semialdehyde  (cytosol)
   Genes: A606_RS10835

4. L-Homoserine:NAD+ oxidoreductase, EC 1.1.1.3
   NAD + L-Homoserine <-> NADH + H+ + L-Aspartate4-semialdehyde  (cytosol)
   Genes: A606_RS07650

5. L-Homoserine:NADP+ oxidoreductase, EC 1.1.1.3
   NADP + L-Homoserine <-> NADPH + H+ + L-Aspartate4-semialdehyde  (cytosol)
   Genes: A606_RS07650

6. ATP:(R)-glycerate 3-phosphotransferase, EC 2.7.1.31
   ATP + Glycerate <-> ADP + H+ + 3-Phosphoglycerate  (cytosol)
   Genes: A606_RS01145

7. 3-Phospho-D-glycerate:NAD+ 2-oxidoreductase, EC 1.1.1.95
   NAD + 3-Phosphoglycerate <-> NADH + H+ + 3-Phosphonooxypyruvate  (cytosol)
   Genes: A606_RS04175 and A606_RS07375

8. 3-Phosphoserine:2-oxoglutarate aminotransferase, EC 2.6.1.52
   2-Oxoglutarate + phosphoserine <-> L-Glutamate + 3-Phosphonooxypyruvate  (cytosol)
   Genes: A606_RS02895

9. Sarcosine:oxygen oxidoreductase (demethylating), EC 1.5.3.1
   H2O + O2 + Sarcosine -> H2O2 + Glycine + Formaldehyde  (cytosol)
   Genes: A606_RS04035

10. 5,10-Methylenetetrahydrofolate:glycine hydroxymethyltransferase, EC 2.1.2.1
   H2O + Glycine + 5-10-Methylenetetrahydrofolate <-> L-Serine + Tetrahydrofolate  (cytosol)
   Genes: A606_RS08075

11. L-serine ammonia-lyase, EC 4.2.1.13, 4.3.1.17, 4.3.1.19
   L-Serine -> NH3 + Pyruvate  (cytosol)
   Genes: A606_RS08405

12. L-serine hydro-lyase [adding 1-C-(indol-3-yl)glycerol 3-phosphate; L-tryptophan and glyceraldehyde-3-phosphate-forming], EC 4.2.1.20
   L-Serine + Indoleglycerol phosphate -> H2O + L-Tryptophan + Glyceraldehyde3-phosphate  (cytosol)
   Genes: A606_RS05030 and A606_RS05025

13. S-aminomethyldihydrolipoylprotein:(6S)-tetrahydrofolate aminomethyltransferase (ammonia-forming), EC 2.1.2.10
   Tetrahydrofolate + S-Aminomethyldihydrolipoylprotein -> NH3 + 5-10-Methylenetetrahydrofolate + Dihydrolipolprotein  (cytosol)
   Genes: A606_RS01530 and A606_RS01535

14. dihydrolipoylprotein:NAD+ oxidoreductase, EC 1.8.1.4
   NAD + Dihydrolipolprotein <-> NADH + H+ + Lipoylprotein  (cytosol)
   Genes: A606_RS10495 or (A606_RS01525 and A606_RS01535) or A606_RS01535

15. glycine:lipoylprotein oxidoreductase (decarboxylating and acceptor-aminomethylating), EC 1.4.4.2
   Glycine + H+ + Lipoylprotein -> CO2 + S-Aminomethyldihydrolipoylprotein  (cytosol)
   Genes: A606_RS01525

16. glycine:oxygen oxidoreductase (deaminating), EC 1.4.3.19, 1.4.3.2, 1.4.3.3
   H2O + O2 + Glycine -> NH3 + H2O2 + Glyoxalate  (cytosol)
   Genes: A606_RS04510

17. p-Cumic alcohol:NADP+ oxidoreductase, EC 1.2.1.8
   H2O + NADP + Betaine aldehyde -> NADPH + 2 H+ + BET  (cytosol)
   Genes: A606_RS06220

18. ATP:L-homoserine O-phosphotransferase, EC 2.7.1.39
   ATP + L-Homoserine <-> ADP + H+ + O-Phospho-L-homoserine  (cytosol)
   Genes: A606_RS07645

19. O-phospho-L-homoserine phosphate-lyase (adding water;L-threonine-forming), EC 4.2.3.1, 4.2.99.2
   H2O + O-Phospho-L-homoserine -> Phosphate + L-Threonine  (cytosol)
   Genes: A606_RS06195

20. L-threonine ammonia-lyase (2-oxobutanoate-forming), EC 4.3.1.19
   L-Threonine -> NH3 + 2-Oxobutyrate  (cytosol)
   Genes: A606_RS07485

21. O-phospho-L-serine phosphohydrolase, EC 3.1.3.3
   H2O + phosphoserine -> Phosphate + L-Serine  (cytosol)
   Genes: A606_RS03280 and A606_RS10690

22. L-cystathionine cysteine-lyase (deaminating; 2-oxobutanoate-forming), EC 4.4.1.1
   H2O + Cystathionine -> NH3 + L-Cysteine + 2-Oxobutyrate  (cytosol)
   Genes: A606_RS11700

Subsystem: Glycine, serine and threonine metabolism